SRR9274774.asm1 (Gibbons-Lab/2021_microbiome_course_data): Methionine Metabolism
Organism: an organism or community that the file does not name
25 reactions and 17 genes.
The model file names no subsystems; reactions are grouped by the subsystem or pathway that their identifiers have in BiGG, VMH, KEGG or MetaCyc, so a group may be only a fragment of its pathway.

1. Homoserine O trans acetylase (HSERTA), EC 2.3.1.31
   Acetyl-CoA + L-Homoserine → O Acetyl L homoserine + CoA  (cytosol)
   Genes: k141_35_350 or k141_39_41

2. O acetylhomoserine  thiol  lyase (AHSERL), EC 2.5.1.49
   O Acetyl L homoserine + Methanethiol → Acetate + H+ + L-Methionine  (cytosol)
   Genes: k141_35_350 or (k141_35_160 and k141_35_231)

3. HCYSS2
   Acetate + H+ + L-Homocysteine + Sulfite + Oxidized thioredoxin → O Acetyl L homoserine + Reduced thioredoxin + Thiosulfate  (cytosol)
   Genes: k141_35_350

4. O acetylhomoserine  thiol  lyase (AHSERL2), EC 2.5.1.49
   O Acetyl L homoserine + Hydrogen sulfide → Acetate + H+ + L-Homocysteine  (cytosol)
   Genes: k141_35_160 or k141_35_232 or k141_35_350

5. Metb1 (rev) (METB1), EC 2.5.1.48
   O Acetyl L homoserine + L-Cysteine ⇌ Acetate + L-Cystathionine + H+  (cytosol)
   Genes: k141_35_232 or k141_35_250

6. Cystathionine g lyase (CYSTGL), EC 4.4.1.1
   L-Cystathionine + H2O → 2-Oxobutanoate + L-Cysteine + Ammonium  (cytosol)
   Genes: k141_35_160 or k141_35_232 or k141_35_250

7. O-succinylhomoserine lyase (L-cysteine) (SHSL1), EC 2.5.1.48
   L-Cysteine + O-Succinyl-L-homoserine → L-Cystathionine + H+ + Succinate  (cytosol)
   Genes: k141_35_160 or k141_35_232 or k141_35_250 or k141_35_350

8. Cystathionine b-lyase (CYSTL), EC 4.4.1.8
   L-Cystathionine + H2O → L-Homocysteine + Ammonium + Pyruvate  (cytosol)
   Genes: k141_35_232 or k141_35_250 or k141_9_14

9. Adenosylhomocysteinase (AHCi), EC 3.3.1.1
   S-Adenosyl-L-homocysteine + H2O ⇌ Adenosine + L-Homocysteine  (cytosol)

10. Cystathionine beta synthase (CYSTS), EC 4.2.1.22
   L-Homocysteine + L-Serine → L-Cystathionine + H2O  (cytosol)
   Genes: k141_35_231

11. Homocysteine S-methyltransferase (HCYSMT), EC 2.1.1.10
   S-Adenosyl-L-methionine + L-Homocysteine → S-Adenosyl-L-homocysteine + H+ + L-Methionine  (cytosol)
   Genes: k141_24_210 or k141_24_81

12. S-adenosylhomocysteine nucleosidase (AHCYSNS), EC 3.2.2.9
   S-Adenosyl-L-homocysteine + H2O → Adenine + S-Ribosyl-L-homocysteine  (cytosol)
   Genes: k141_35_23 or k141_35_238

13. S-ribosylhomocysteine cleavage enzyme (RHCCE), EC 4.4.1.21
   S-Ribosyl-L-homocysteine → 4,5-dihydroxy-2,3-pentanedione + L-Homocysteine  (cytosol)
   Genes: k141_35_234

14. 4,5-dihydroxy-2,3-pentanedione cyclization (spontaneous) (DHPTDCs)
   4,5-dihydroxy-2,3-pentanedione → H2O + 4-hydroxy-5-methyl-3(2H)-furanone  (cytosol)
   Genes: none (spontaneous)

15. Homocysteine Methyltransferase (HCYSMT2), EC 2.1.1.10
   L-Homocysteine + S-Methyl-L-methionine → H+ + 2 L-Methionine  (cytosol)
   Genes: k141_24_210

16. Methionine adenosyltransferase (METAT), EC 2.5.1.6
   ATP + H2O + L-Methionine → S-Adenosyl-L-methionine + Phosphate + Diphosphate  (cytosol)
   Genes: k141_25_12 or k141_35_286

17. Cytosine 5 methyltransferase (CYTOM), EC 2.1.1.37
   S-Adenosyl-L-methionine + Cytosine ⇌ 5-Methylcytosine + S-Adenosyl-L-homocysteine + H+  (cytosol)
   Genes: k141_51_7

18. Methionine g lyase (METGL), EC 4.4.1.11
   H2O + L-Methionine → 2-Oxobutanoate + Methanethiol + Ammonium  (cytosol)
   Genes: k141_35_232 or k141_35_250 or k141_35_350

19. MS_1
   L-Homocysteine + 5 Methyltetrahydropteroyltri L glutamate C25H36N8O12 ⇌ Tetrahydropteroyltri L glutamate C24H34N8O12 + L-Methionine  (cytosol)
   Genes: k141_57_80

20. Methionine synthase (METS), EC 2.1.1.13
   5-Methyltetrahydrofolate + L-Homocysteine → H+ + L-Methionine + 5,6,7,8-Tetrahydrofolate  (cytosol)
   Genes: k141_41_161

21. 5 methyltetrahydropteroyltriglutamate homocysteine S methyltransferase (MHPGLUT), EC 2.1.1.14
   L-Homocysteine + 5 Methyltetrahydropteroyltri L glutamate C25H36N8O12 → Tetrahydropteroyltri L glutamate C24H34N8O12 + L-Methionine  (cytosol)
   Genes: k141_41_161

22. O succinylhomoserine lyase  H2S (SHSL2), EC 2.5.1.-, 2.5.1.48
   Hydrogen sulfide + O-Succinyl-L-homoserine ⇌ L-Homocysteine + Succinate + H+  (cytosol)
   Genes: k141_35_232 or k141_35_250

23. O-succinylhomoserine lyase (H2S) (SHSL2r), EC 2.5.1.-, 2.5.1.48
   Hydrogen sulfide + O-Succinyl-L-homoserine ⇌ H+ + L-Homocysteine + Succinate  (cytosol)
   Genes: k141_35_232 or k141_35_350

24. Homoserine O-succinyltransferase (HSST), EC 2.3.1.46
   L-Homoserine + Succinyl-CoA → CoA + O-Succinyl-L-homoserine  (cytosol)
   Genes: k141_39_41

25. O succinylhomoserine lyase  elimination   reversible (SHSL4r), EC 2.5.1.48, 4.2.99.9
   H2O + O-Succinyl-L-homoserine → 2-Oxobutanoate + H+ + Ammonium + Succinate  (cytosol)
   Genes: k141_35_232 or k141_35_250